Folate metabolism in Streptococcus sanguinis SK330
Subsystem of AGORA2 Streptococcus sanguinis SK330, a genome-scale metabolic model of Streptococcus sanguinis SK330, version 2.01. It holds 29 reactions and 36 genes.

reaction | equation | compartment | EC | gene rule | PMID
ADCS: 4-amino-4-deoxychorismate synthase | chorismate + L-glutamine => 4-amino-4-deoxychorismate + L-glutamate | cytosol | 2.6.1.85 | 888813.3.1153_21.peg or 888813.3.1368_22.peg | -
ADCL: 4-aminobenzoate synthase | 4-amino-4-deoxychorismate => 4-Aminobenzoate + H+ + Pyruvate | cytosol | 4.1.3.38 | 888813.3.1368_22.peg | -
DHPS: dihydropteroate synthase | 2-Amino-4-hydroxy-6-hydroxymethyl-7,8-dihydropteridine + 4-Aminobenzoate => Dihydropteroate + H2O | cytosol | 2.5.1.15 | (WP_004189650.1 or HMPREF9386_RS00285) or WP_002914850.1 | -
DHFS: dihydrofolate synthase | ATP + Dihydropteroate + L-glutamate => ADP + 7,8-Dihydrofolate + H+ + phosphate | cytosol | 6.3.2.12 | 888813.3.1857_11_19.peg or 888813.3.2274_11_19.peg | -
DHFOR2: dihydrofolate reductase | 7,8-Dihydrofolate + NADP+ <=> Folate + NADPH | cytosol | 1.5.1.3 | WP_002915300.1 or HMPREF9386_RS02055 or HMPREF9386_RS08075 | -
DHFR: Dihydrofolate Reductase | 7,8-Dihydrofolate + H+ + NADPH <=> NADP+ + 5,6,7,8-Tetrahydrofolate | cytosol | 1.5.1.3 | 888813.3.713_12.peg | -
5MTHFGLUNFT: 5-Formyltetrahydrofolate:L-glutamate N-formiminotransferase | 5-formyltetrahydrofolate(2-) + L-glutamate <=> H+ + N-Formyl-L-glutamate + 5,6,7,8-Tetrahydrofolate | cytosol | - | HMPREF9386_RS03020 or WP_002905187.1 | -
FPGS_tm: TetrahydrofolateL-glutamate gamma-ligase (ADP-forming) | ATP + L-glutamate + 5,6,7,8-Tetrahydrofolate => ADP + H+ + phosphate + Tetrahydrofolyl-[Glu](2) | cytosol | 6.3.2.17 | 888813.3.1857_11_19.peg or 888813.3.2274_11_19.peg | -
FTHFL: Formate-Tetrahydrofolate Ligase | ATP + Formate + 5,6,7,8-Tetrahydrofolate => 10-Formyltetrahydrofolate + ADP + phosphate | cytosol | 6.3.2.17 | HMPREF9386_RS04980 or WP_002915172.1 or WP_032909767.1 or HMPREF9386_RS08570 | -
FPGS7: Folylpolyglutamate Synthetase (10Fthf) | 10-Formyltetrahydrofolate + ATP + 4 L-glutamate => 10-formyltetrahydrofolate-[Glu](5) + ADP + 3 H2O + H+ + phosphate | cytosol | 6.3.2.17 | (HMPREF9386_RS01065 or HMPREF9386_RS00290 or WP_004189648.1 or WP_032909954.1) and (HMPREF9386_RS01065 or HMPREF9386_RS00290) | -
MTHFC: Methenyltetrahydrofolate Cyclohydrolase | H2O + 5,10-Methenyltetrahydrofolate <=> 10-Formyltetrahydrofolate + H+ | cytosol | 3.5.4.9 | (HMPREF9386_RS08570 or WP_032909767.1 or WP_002915172.1 or HMPREF9386_RS04980) or (HMPREF9386_RS06100 and HMPREF9386_RS06100) | -
GLUFORT: Glutamate formiminotransferase (EC 2.1.2.5) @ Glutamate formyltransferase | 5-Formiminotetrahydrofolate + L-glutamate <=> N-Formimidoyl-L-glutamate + H+ + 5,6,7,8-Tetrahydrofolate | cytosol | 2.1.2.5 | (HMPREF9386_RS04990 or WP_002910575.1) or (WP_002905187.1 or HMPREF9386_RS03020) | -
GLYCL: Glycine Cleavage System | Glycine + NAD+ + 5,6,7,8-Tetrahydrofolate => CO2 + 5,10-Methylenetetrahydrofolate + NADH + Ammonium | cytosol | 2.1.2.10 | WP_002916803.1 or HMPREF9386_RS00625 | -
METFR: methylenetetrahydrofolate reductase NADPH2 | 5-Methyltetrahydrofolate + NADP+ <=> 2 H+ + 5,10-Methylenetetrahydrofolate + NADPH | cytosol | 1.5.1.20 | HMPREF9386_RS04910 | -
MTHFD: Methylenetetrahydrofolate Dehydrogenase (NADP) | 5,10-Methylenetetrahydrofolate + NADP+ <=> 5,10-Methenyltetrahydrofolate + NADPH | cytosol | 1.5.1.5 | HMPREF9386_RS06100 and HMPREF9386_RS06100 | -
FOMETR: aminomethyltransferase | 5-formyltetrahydrofolate(2-) + H+ <=> H2O + 5,10-Methenyltetrahydrofolate | cytosol | - | WP_002916803.1 or HMPREF9386_RS00625 | -
FORTHFC: Formiminotetrahydrofolate Cyclodeaminase (Ec 4.3.1.4) | 5-Formiminotetrahydrofolate + 2 H+ <=> 5,10-Methenyltetrahydrofolate + Ammonium | cytosol | 3.2.1.18 | HMPREF9386_RS04985 | -
THFHL: rxn03005 | N2-Formyl-N1-(5-phospho-D-ribosyl)glycinamide + 2 H+ + 5,6,7,8-Tetrahydrofolate <=> N1-(5-Phospho-D-ribosyl)glycinamide + H2O + 5,10-Methenyltetrahydrofolate | cytosol | - | HMPREF9386_RS00625 or WP_002916803.1 | -
FOLD3: dihydropteroate synthase | 2-Amino-4-hydroxy-6-hydroxymethyl-7,8-dihydropteridine diphosphate + 4-Aminobenzoate => Dihydropteroate + Diphosphate | cytosol | 2.5.1.15 | 888813.3.2275.peg | -
AKP1: alkaline phosphatase (Dihydroneopterin) | 7,8-dihydroneopterin 3-triphosphate(4-) + 3 H2O => Dihydroneopterin + 2 H+ + 3 phosphate | cytosol | 3.1.3.1 | WP_002914843.1 | -
DHNPA: dihydroneopterin aldolase | Dihydroneopterin => 2-Amino-4-hydroxy-6-hydroxymethyl-7,8-dihydropteridine + glycolaldehyde | cytosol | 4.1.2.25 | 888813.3.2272_7.peg | -
HPPK: 2-amino-4-hydroxy-6-hydroxymethyldihydropteridine diphosphokinase | 2-Amino-4-hydroxy-6-hydroxymethyl-7,8-dihydropteridine + ATP => 2-Amino-4-hydroxy-6-hydroxymethyl-7,8-dihydropteridine diphosphate + AMP + H+ | cytosol | 2.7.6.3 | 888813.3.2272_7.peg | -
DAPMDH: Meso-diaminopimelate D-dehydrogenase | meso-2,6-Diaminoheptanedioate + H2O + NADP+ <=> H+ + L-2-Amino-6-oxopimelate + NADPH + Ammonium | cytosol | 1.4.1.16 | 888813.3.44.peg | -
DNTPPA: Dihydroneopterin triphosphate pyrophosphatase | 7,8-dihydroneopterin 3-triphosphate(4-) + H2O => Dihydroneopterin monophosphate + H+ + Diphosphate | cytosol | 3.6.1.- | 888813.3.933_4.peg | -
FTHFCL: 5-Formethyltetrahydrofolate Cyclo-Ligase | 5-formyltetrahydrofolate(2-) + ATP => ADP + 5,10-Methenyltetrahydrofolate + phosphate | cytosol | 6.3.3.2 | WP_002916641.1 or HMPREF9386_RS01390 | -
r0120: GTP 7, 8-8, 9-Dihydrolase | GTP + H2O => Formamidopyrimidine nucleoside triphosphate | cytosol | 3.5.4.16 | HMPREF9386_RS00295 | -
r0775: Formamidopyrimidine Nucleoside Triphosphate 7, 8-8, 9-Dihydrolase | Formamidopyrimidine nucleoside triphosphate + H2O => 2,5-Diaminopyrimidine nucleoside triphosphate + Formate + H+ | cytosol | 3.5.4.16 | HMPREF9386_RS00295 | -
r0777: GTP 7, 8-8, 9-Dihydrolase | 2,5-Diaminopyrimidine nucleoside triphosphate => 2,5-Diamino-6-(5-triphosphoryl-3,4-trihydroxy-2-oxopentyl)- amino-4-oxopyrimidine | cytosol | 3.5.4.16 | HMPREF9386_RS00295 | -
r0708: 2-Amino-4-Hydroxy-6- (Erythro-1, 2, 3-Trihydroxypropyl) Dihydropteridine Triphosphate 7, 8-8, 9-Dihydrolase | 7,8-dihydroneopterin 3-triphosphate(4-) + H2O => 2,5-Diamino-6-(5-triphosphoryl-3,4-trihydroxy-2-oxopentyl)- amino-4-oxopyrimidine | cytosol | 3.5.4.16 | HMPREF9386_RS00295 | -